Sterol Biosynthesis in an organism or community that the file does not name
Subsystem of SRR9275386.asm1 (Gibbons-Lab/2021_microbiome_course_data), a genome-scale metabolic model of an organism or community that the file does not name. It holds 4 reactions and 1 gene.
The model file names no subsystems; reactions are grouped by the subsystem or pathway that their identifiers have in BiGG, VMH, KEGG or MetaCyc, so a group may be only a fragment of its pathway.

1. Hydroxymethylglutaryl CoA reductase, EC 1.1.1.34
   CoA + R Mevalonate + 2 NADP+ ⇌ 2 H+ + Hydroxymethylglutaryl CoA + 2 NADPH  (cytosol)

2. Mevalonate kinase  atp, EC 2.7.1.36
   ATP + R Mevalonate → R 5 Phosphomevalonate + ADP + H+  (cytosol)
   Genes: k141_141_102

3. Phosphomevalonate kinase, EC 2.7.4.2
   R 5 Phosphomevalonate + ATP → R 5 Diphosphomevalonate + ADP  (cytosol)

4. Diphosphomevalonate decarboxylase, EC 4.1.1.33
   R 5 Diphosphomevalonate + ATP → ADP + CO2 + Isopentenyl diphosphate + Phosphate  (cytosol)